AGORA2 Streptococcus mutans TCI 196: Nucleotide interconversion
Organism: Streptococcus mutans TCI 196
48 reactions and 46 genes.

1. Adenylate Kinase, EC 2.7.4.3
   AMP + ATP ⇌ 2 ADP  (cytosol)
   Genes: K9M_RS0108855 or I6L88_RS07980
   Rhea 12976; KEGG R00127; MetaNetX MNXR95450

2. Adenylate Cyclase, EC 4.6.1.1
   ATP → 3,5-cyclic AMP(1-) + Diphosphate  (cytosol)
   Genes: (K9M_RS0104680 or WP_002262290.1) or (K9M_RS0104680 or WP_002262290.1)
   Rhea 15392; KEGG R00089; MetaNetX MNXR95444

3. ADPribose Diphosphatase, EC 3.6.1.13
   ADPribose + H2O → AMP + 2 H+ + alpha-D-Ribose 5-phosphate  (cytosol)
   Genes: WP_002263556.1 or I6L88_RS01585 or K9M_RS0106290 or K9M_RS0107265
   MetaNetX MNXR95480

4. Adenylosuccinate Synthase, EC 6.3.4.4
   L-aspartate + GTP + IMP → N6-(1,2-Dicarboxyethyl)-AMP + GDP + 2 H+ + phosphate  (cytosol)
   Genes: WP_019313499.1 or K9M_RS0101085
   Rhea 15756; KEGG R01135; MetaNetX MNXR95495

5. 3, 5-Bisphosphate Nucleotidase, EC 3.1.3.7, 3.1.3.97
   H2O + adenosine 3,5-bismonophosphate(4-) → AMP + phosphate  (cytosol)
   Rhea 10043; KEGG R00188; MetaNetX MNXR96321

6. ATPcytidine 5-Phosphotransferase, EC 2.7.1.213, 2.7.1.48
   ATP + Cytidine → ADP + CMP + H+  (cytosol)
   Genes: K9M_RS0106140 or udk
   Rhea 24677; KEGG R00513; MetaNetX MNXR97041

7. cytidine kinase (GTP), EC 2.7.1.213, 2.7.1.48
   Cytidine + GTP → CMP + GDP + H+  (cytosol)
   Genes: K9M_RS0106140 or udk
   Rhea 28165; KEGG R00517; MetaNetX MNXR97042

8. ITPcytidine 5-phosphotransferase, EC 2.7.4.14
   Cytidine + ITP(3-) → CMP + H+ + IDP(3-)  (cytosol)
   Genes: K9M_RS0103110 or WP_002264592.1
   MetaNetX MNXR73711

9. Cytidylate Kinase (CMP), EC 2.7.4.14, 2.7.4.25
   ATP + CMP ⇌ ADP + CDP  (cytosol)
   Genes: WP_002264592.1 or K9M_RS0103110
   Rhea 11603; KEGG R00512; MetaNetX MNXR97047

10. Ribonucleoside-Diphosphate Reductase (CDP), EC 1.17.4.1
   CDP + Reduced thioredoxin → dCDP + H2O + Oxidized thioredoxin  (cytosol)
   Genes: K9M_RS0102955 and K9M_RS0102960 and K9M_RS0107855
   KEGG R02024; MetaNetX MNXR104064

11. Cytidylate Kinase (dCMP), EC 2.7.4.13, 2.7.4.14, 2.7.4.25
   ATP + dCMP ⇌ ADP + dCDP  (cytosol)
   Genes: WP_002264592.1 or K9M_RS0103110
   Rhea 25097; KEGG R01665; MetaNetX MNXR97053

12. Deoxyguanylate Kinase (dGMP:ATP), EC 2.7.4.12, 2.7.4.13, 2.7.4.8
   ATP + dGMP ⇌ ADP + dGDP  (cytosol)
   Genes: (WP_002268937.1 or K9M_RS0102070) or (WP_002268937.1 or K9M_RS0102070)
   Rhea 12700; KEGG R02090; MetaNetX MNXR97320

13. Deoxyuridine Kinase (ATP:Deoxyuridine), EC 2.7.1.145, 2.7.1.21
   ATP + Deoxyuridine → ADP + dUMP + H+  (cytosol)
   Genes: K9M_RS0104860 or I6L88_RS03990
   Rhea 28209; KEGG R02099; MetaNetX MNXR97817

14. Thymidylate Synthase, EC 2.1.1.45
   dUMP + 5,10-Methylenetetrahydrofolate → 7,8-Dihydrofolate + dTMP  (cytosol)
   Genes: I6L88_RS04600 or K9M_RS0104210
   KEGG R02101; MetaNetX MNXR104889

15. DTMP Kinase, EC 2.7.4.12, 2.7.4.13, 2.7.4.9
   ATP + dTMP → ADP + dTDP  (cytosol)
   Genes: K9M_RS0107405 or tmk
   Rhea 13520; KEGG R02094; MetaNetX MNXR97804

16. Nucleoside-Diphosphate Kinase (ATP:dTDP), EC 2.7.4.6
   ATP + dTDP ⇌ ADP + dTTP  (cytosol)
   Rhea 27685; KEGG R02093; MetaNetX MNXR101937

17. ATP:dUMP Phosphotransferase, EC 3.2.1.18
   ATP + dUMP ⇌ ADP + dUDP  (cytosol)
   Genes: (K9M_RS0102070 or WP_002268937.1) or tmk
   MetaNetX MNXR70065

18. Deoxyuridine Phosphorylase, EC 2.4.2.1, 2.4.2.2, 2.4.2.3, 2.4.2.4
   Deoxyuridine + phosphate ⇌ 2-Deoxy-D-ribose 1-phosphate + uracil  (cytosol)
   Genes: (K9M_RS0105475 or K9M_RS0105485) or (K9M_RS0105030 or WP_002262219.1) or (WP_002284288.1 or WP_025990645.1)
   Rhea 22827; KEGG R02484; MetaNetX MNXR97818

19. Guanylate Kinase (GMP:ATP), EC 2.7.4.8
   ATP + GMP ⇌ ADP + GDP  (cytosol)
   Genes: (WP_002268937.1 or K9M_RS0102070) or (K9M_RS0102070 or WP_002268937.1)
   Rhea 20783; KEGG R00332; MetaNetX MNXR100144

20. IMP Dehydrogenase, EC 1.1.1.205
   H2O + IMP + NAD+ → H+ + NADH + Xanthosine 5-phosphate  (cytosol)
   Genes: K9M_RS0109555 or WP_002262457.1
   Rhea 11711; KEGG R01130; MetaNetX MNXR100830

21. 5-Nucleotidase (XMP), EC 3.1.3.5
   H2O + Xanthosine 5-phosphate → phosphate + xanthosine  (cytosol)
   Genes: WP_019313642.1 or K9M_RS0105395
   Rhea 28533; KEGG R02719; MetaNetX MNXR102029

22. Purine-Nucleoside Phosphorylase (Xanthosine), EC 2.4.2.-, 2.4.2.1
   phosphate + xanthosine ⇌ alpha-D-Ribose 1-phosphate + Xanthine  (cytosol)
   Genes: (K9M_RS0105485 or K9M_RS0105475) or (WP_025990645.1 or WP_002284288.1)
   Rhea 27641; KEGG R02297; MetaNetX MNXR103349

23. Purine-Nucleoside Phosphorylase (Adenosine), EC 2.4.2.1
   Adenosine + phosphate ⇌ Adenine + alpha-D-Ribose 1-phosphate  (cytosol)
   Genes: (K9M_RS0105475 or K9M_RS0105485) or (WP_025990645.1 or WP_002284288.1)
   Rhea 27645; KEGG R01561; MetaNetX MNXR103343

24. Guanosine Aminohydrolase, EC 3.5.4.15
   Guanosine + H2O + H+ ⇌ Ammonium + xanthosine  (cytosol)
   Genes: K9M_RS0105625 or WP_019312567.1
   KEGG R02145; MetaNetX MNXR105466

25. Nucleoside-Diphosphate Kinase (ATP:GDP), EC 2.7.4.6
   ATP + GDP ⇌ ADP + GTP  (cytosol)
   Rhea 27689; KEGG R00330; MetaNetX MNXR96119

26. Nucleoside-Diphosphate Kinase (ATP:UDP), EC 2.7.4.6
   ATP + UDP ⇌ ADP + UTP  (cytosol)
   Rhea 25101; KEGG R00156; MetaNetX MNXR101935

27. CTP Synthase (NH3), EC 6.3.4.2
   ATP + Ammonium + UTP → ADP + CTP + 2 H+ + phosphate  (cytosol)
   Genes: K9M_RS0100425 or (WP_002271220.1 or K9M_RS0101380)
   Rhea 16600; KEGG R00571; MetaNetX MNXR96944

28. ribonucleoside-triphosphate reductase (CTP), EC 1.17.4.2
   CTP + Reduced thioredoxin → dCTP + H2O + Oxidized thioredoxin  (cytosol)
   Genes: K9M_RS0109170
   KEGG R02022; MetaNetX MNXR104076

29. UTPcytidine 5-phosphotransferase, EC 2.7.1.48
   Cytidine + UTP → CMP + H+ + UDP  (cytosol)
   Genes: K9M_RS0106140 or udk
   MetaNetX MNXR73672

30. ribonucleoside-triphosphate reductase (UTP), EC 1.17.4.2
   Reduced thioredoxin + UTP → dUTP + H2O + Oxidized thioredoxin  (cytosol)
   Genes: K9M_RS0109170
   KEGG R02023; MetaNetX MNXR104079

31. ATP:nucleoside-phosphate phosphotransferase
   ATP + Nucleoside phosphate ⇌ ADP + Nucleoside diphosphate  (cytosol)
   Genes: WP_002268937.1 or K9M_RS0102070

32. 5-Nucleotidase (dAMP), EC 3.1.3.5, 3.1.3.89
   dAMP(2-) + H2O → 2-deoxyadenosine + phosphate  (cytosol)
   Genes: WP_019313642.1 or K9M_RS0105395
   Rhea 29374; KEGG R02088; MetaNetX MNXR102036

33. Deoxyadenosine Deaminase, EC 3.5.4.4
   2-deoxyadenosine + H2O + H+ → Deoxyinosine + Ammonium  (cytosol)
   Genes: WP_002267283.1 or K9M_RS0105780
   Rhea 28193; KEGG R02556; MetaNetX MNXR97076

34. 5-Nucleotidase (AMP), EC 3.1.3.5
   AMP + H2O → Adenosine + phosphate  (cytosol)
   Genes: WP_019313642.1 or K9M_RS0105395
   Rhea 29378; KEGG R00183; MetaNetX MNXR102037

35. Adenosine Kinase, EC 2.7.1.20, 2.7.1.74
   Adenosine + ATP → ADP + AMP + H+  (cytosol)
   Genes: K9M_RS0107165 or WP_019313693.1
   Rhea 20827; KEGG R00185; MetaNetX MNXR95456

36. 5-Nucleotidase (dGMP), EC 3.1.3.5, 3.1.3.89
   dGMP + H2O → Deoxyguanosine + phosphate  (cytosol)
   Genes: WP_019313642.1 or K9M_RS0105395
   Rhea 29382; KEGG R01968; MetaNetX MNXR102038

37. 5-Nucleotidase (GMP), EC 3.1.3.5
   GMP + H2O → Guanosine + phosphate  (cytosol)
   Genes: WP_019313642.1 or K9M_RS0105395
   Rhea 27717; KEGG R01227; MetaNetX MNXR100381

38. Ribonucleoside-Diphosphate Reductase (ADP), EC 1.17.4.1
   ADP + Reduced thioredoxin → dADP + H2O + Oxidized thioredoxin  (cytosol)
   Genes: K9M_RS0102955 and K9M_RS0107855 and K9M_RS0102960
   KEGG R02017; MetaNetX MNXR104060

39. guanylate kinase (GMPdATP), EC 2.7.4.8
   dATP + GMP ⇌ dADP + GDP  (cytosol)
   Genes: K9M_RS0102070 or WP_002268937.1
   MetaNetX MNXR69139

40. ATP:AMP Phosphotransferase Ec:2.7.4.11
   ATP + dAMP(2-) ⇌ ADP + dADP  (cytosol)
   Genes: K9M_RS0108855 or I6L88_RS07980
   MetaNetX MNXR68634

41. Ribonucleoside-Diphosphate Reductase (GDP), EC 1.17.4.1
   GDP + Reduced thioredoxin → dGDP + H2O + Oxidized thioredoxin  (cytosol)
   Genes: K9M_RS0102955 and K9M_RS0107855 and K9M_RS0102960
   KEGG R02019; MetaNetX MNXR104062

42. Ribonucleoside-Diphosphate Reductase (UDP), EC 1.17.4.1
   Reduced thioredoxin + UDP → dUDP + H2O + Oxidized thioredoxin  (cytosol)
   Genes: K9M_RS0102955 and K9M_RS0102960 and K9M_RS0107855
   KEGG R02018; MetaNetX MNXR104066

43. ribonucleoside-triphosphate reductase (ATP), EC 1.17.4.2
   ATP + Reduced thioredoxin → dATP + H2O + Oxidized thioredoxin  (cytosol)
   Genes: K9M_RS0109170
   KEGG R02014; MetaNetX MNXR104070

44. ribonucleoside-triphosphate reductase (GTP), EC 1.17.4.2
   GTP + Reduced thioredoxin → dGTP + H2O + Oxidized thioredoxin  (cytosol)
   Genes: K9M_RS0109170
   KEGG R02020; MetaNetX MNXR104073

45. Nucleoside triphosphate tripolyhydrolase, EC 3.1.5.1
   dGTP + H2O → Deoxyguanosine + triphosphate(5-)  (cytosol)
   Genes: K9M_RS0103210
   MetaNetX MNXR69563

46. adenylate kinase (Inorganic triphosphate), EC 2.7.4.3
   AMP + triphosphate(5-) ⇌ ADP + Diphosphate  (cytosol)
   Genes: I6L88_RS07980 or K9M_RS0108855
   MetaNetX MNXR480

47. Thymidine Kinase (ATP:Thymidine), EC 2.7.1.145, 2.7.1.21
   ATP + Thymidine → ADP + dTMP + H+  (cytosol)
   Genes: I6L88_RS03990 or K9M_RS0104860
   KEGG R01567; MetaNetX MNXR104885

48. UMP Kinase, EC 2.7.4.14, 2.7.4.22, 2.7.4.4
   ATP + UMP ⇌ ADP + UDP  (cytosol)
   Genes: (I6L88_RS07980 or K9M_RS0108855) or (K9M_RS0102070 or WP_002268937.1)
   KEGG R00158; MetaNetX MNXR105118

Genes: K9M_RS0108855, I6L88_RS07980, K9M_RS0104680, WP_002262290.1, K9M_RS0107165, WP_019313693.1, WP_002263556.1, I6L88_RS01585, K9M_RS0106290, K9M_RS0107265, WP_019313499.1, K9M_RS0101085, K9M_RS0100425, WP_002271220.1, K9M_RS0101380, K9M_RS0106140, udk, K9M_RS0103110, WP_002264592.1, WP_002267283.1, K9M_RS0105780, WP_002268937.1, K9M_RS0102070, K9M_RS0107405, tmk, K9M_RS0104860, I6L88_RS03990, K9M_RS0105475, K9M_RS0105485, K9M_RS0105030, WP_002262219.1, WP_002284288.1, WP_025990645.1, K9M_RS0109555, WP_002262457.1, WP_019313642.1, K9M_RS0105395, K9M_RS0103210, K9M_RS0102955, K9M_RS0107855, K9M_RS0102960, K9M_RS0109170, I6L88_RS04600, K9M_RS0104210, K9M_RS0105625, WP_019312567.1